One subsystem of ECOR31_model (tsuruubi/ECORMA), a genome-scale metabolic model of an organism or community that the file does not name: 3 reactions and 4 genes.
The model file names no subsystems; reactions are grouped by the subsystem or pathway that their identifiers have in BiGG, VMH, KEGG or MetaCyc, so a group may be only a fragment of its pathway.

reaction | equation | compartment | EC | gene rule | PMID
6 aminopenicillanic acid transport via outer membrane porin | 6 Aminopenicillanic acid [extracellular space] <-> 6 Aminopenicillanic acid [periplasm] | several | - | ECOR31_cds_0246 or ECOR31_cds_0767 or ECOR31_cds_1418 or ECOR31_cds_3761 | -
Penicillin Amidase | H2O + Penicillin G C16H18N2O4S <-> 6 Aminopenicillanic acid + Phenylacetic acid | periplasm | 3.5.1.11 | - | -
Penicillin transport via outer membrane porin | Penicillin G C16H18N2O4S [extracellular space] <-> Penicillin G C16H18N2O4S [periplasm] | several | - | ECOR31_cds_0246 or ECOR31_cds_0767 or ECOR31_cds_1418 or ECOR31_cds_3761 | -

Genes: ECOR31_cds_0246, ECOR31_cds_0767, ECOR31_cds_1418, ECOR31_cds_3761

Subsystem: penicillin breakdown